blankName (saracardoso/Metabolic_Models): Ascorbate and aldarate metabolism
Organism: Homo sapiens
11 reactions and 8 genes.

reaction | equation | compartment | EC | gene rule | PMID
MAR06393 | hydroxide + monodehydroascorbate -> dehydroascorbic acid + H2O | cytosol | - | - | 11160563 Closed in the default model.
MAR06394 | ascorbate + lipoic acid <-> dehydroascorbic acid + dihydrolipoate | cytosol | 1.8.5.- | - | 11160563
MAR06396 | dehydroascorbic acid + H+ + NADPH -> ascorbate + NADP+ | cytosol | - | GLRX2 or GLRX | -
MAR08619 | ascorbate + 2 H+ + 2 O2- -> dehydroascorbic acid + 2 H2O2 | cytosol | - | - | - Closed in the default model.
MAR08620 | dehydroascorbic acid + 2 GSH -> ascorbate + GSSG | cytosol | - | - | - Closed in the default model.
MAR08621 | dehydroascorbic acid + H2O -> 2,3-diketo-L-gulonate | cytosol | - | - | - Closed in the default model.
MAR08624 | 2,3-diketo-L-gulonate + H2O2 -> 2 H+ + oxalate + threonate | cytosol | - | - | - Closed in the default model.
MAR08345 | D-glucurono-6,3-lactone + H2O <-> glucuronate + H+ | endoplasmic reticulum | - | - | -
MAR08346 | H2O + L-gulono-1,4-lactone -> H+ + L-gulonate | endoplasmic reticulum | - | RGN | - Closed in the default model.
MAR08348 | D-glucurono-6,3-lactone + H+ + NADPH -> L-gulono-1,4-lactone + NADP+ | cytosol | - | - | - Closed in the default model.
MAR08349 | D-glucurono-6,3-lactone + 2 H2O + NAD+ -> D-glucarate + 3 H+ + NADH | cytosol | 1.2.1.3 | ALDH3A2 or ALDH2 or ALDH1B1 or ALDH9A1 or ALDH7A1 | -